One subsystem of AGORA2 Helicobacter pylori Sat464, a genome-scale metabolic model of Helicobacter pylori Sat464, version 2.01: 4 reactions and 2 genes.
Reactions are grouped by the subsystem they have in other AGORA2 strains.

- Coniferaldehyde + Water + Nicotinamide adenine dinucleotide phosphate <=> Ferulate + 2 proton + Nicotinamide adenine dinucleotide phosphate - reduced in the cytoplasm. Coniferyl aldehyde:NADP oxidoreductase, encoded by WP_000418274.1 or HPSAT_RS01150.
- Coniferaldehyde + Water + Nicotinamide adenine dinucleotide <=> Ferulate + 2 proton + Nicotinamide adenine dinucleotide - reduced in the cytoplasm. Coniferyl aldehyde:NAD oxidoreductase, encoded by HPSAT_RS01150 or WP_000418274.1.
- Water + Nicotinamide adenine dinucleotide phosphate + Sinapaldehyde <=> 2 proton + Nicotinamide adenine dinucleotide phosphate - reduced + Sinapate in the cytoplasm. sinapoyl aldehyde:NADP oxidoreductase, encoded by HPSAT_RS01150 or WP_000418274.1.
- Water + Nicotinamide adenine dinucleotide + Sinapaldehyde <=> 2 proton + Nicotinamide adenine dinucleotide - reduced + Sinapate in the cytoplasm. sinapoyl aldehyde:NAD oxidoreductase, encoded by HPSAT_RS01150 or WP_000418274.1.

Subsystem: Phenylpropanoid biosynthesis